One subsystem of model_glucose_xylose (bioasp/seed2lp), a genome-scale metabolic model of Escherichia coli str. K-12 substr. MG1655: 1 reaction.
The model file names no subsystems; reactions are grouped by the subsystem or pathway that their identifiers have in BiGG, VMH, KEGG or MetaCyc, so a group may be only a fragment of its pathway.

Boundary reactions, extracellular space, leaves the system: Isethionic acid.

Subsystem: sulfoquinovose degradation V